One subsystem of The Consensus Genome-Scale Metabolic Model of Yeast (cltorrealba/DC_dFBA_Zenteno), a genome-scale metabolic model of Saccharomyces cerevisiae S288C: 40 reactions and 40 genes.

reaction | equation | compartment | EC | gene rule | PMID
arginyl-tRNA synthetase | ATP + L-arginine + tRNA(Arg) → AMP + Arg-tRNA(Arg) + diphosphate | mitochondrion | 6.1.1.19 | MSR1 [YHR091C] | -
Asparaginyl-tRNA synthetase | ATP + L-asparagine + tRNA(Asn) → AMP + Asn-tRNA(Asn) + diphosphate | cytoplasm | 6.1.1.22 | DED81 [YHR019C] | 9605503
asparaginyl-tRNA synthetase, miotchondrial | ATP + L-asparagine + tRNA(Asn) → AMP + Asn-tRNA(Asn) + diphosphate | mitochondrion | 6.1.1.22 | SLM5 [YCR024C] | 9605503
Aspartyl-tRNA synthetase | ATP + L-aspartate + tRNA(Asp) → AMP + Asp-tRNA(Asp) + diphosphate | cytoplasm | 6.1.1.12 | DPS1 [YLL018C] | 3902099
Aspartyl-tRNA synthetase | ATP + L-aspartate + tRNA(Asp) → AMP + Asp-tRNA(Asp) + diphosphate | mitochondrion | 6.1.1.12 | MSD1 [YPL104W] | 2668951
cysteinyl-tRNA synthetase | ATP + L-cysteine + tRNA(Cys) → AMP + Cys-tRNA(Cys) + diphosphate | cytoplasm | 6.1.1.16 | CRS1 [YNL247W] | 9523015
glutaminyl-tRNA synthetase | ATP + L-glutamine + tRNA(Gln) → AMP + diphosphate + Gln-tRNA(Gln) | cytoplasm | 6.1.1.18 | GLN4 [YOR168W] | 2991203
glutamyl-tRNA synthetase | ATP + L-glutamate + tRNA(Glu) → AMP + diphosphate + Glu-tRNA(Glu) | cytoplasm | 6.1.1.17 | GUS1 [YGL245W] | -
histidyl-tRNA synthetase | ATP + L-histidine + tRNA(His) → AMP + diphosphate + His-tRNA(His) | cytoplasm | 6.1.1.21 | HTS1 [YPR033C] | 1459448
histidyl-tRNA synthetase | ATP + L-histidine + tRNA(His) → AMP + diphosphate + His-tRNA(His) | mitochondrion | 6.1.1.21 | HTS1 [YPR033C] | 1459448
isoleucyl-tRNA synthetase | ATP + L-isoleucine + tRNA(Ile) → AMP + diphosphate + Ile-tRNA(Ile) | cytoplasm | 6.1.1.5 | ILS1 [YBL076C] | 7619074
isoleucyl-tRNA synthetase | ATP + L-isoleucine + tRNA(Ile) → AMP + diphosphate + Ile-tRNA(Ile) | mitochondrion | 6.1.1.5 | ISM1 [YPL040C] | 7607232
leucyl-tRNA synthetase | ATP + L-leucine + tRNA(Leu) → AMP + diphosphate + Leu-tRNA(Leu) | cytoplasm | 6.1.1.4 | CDC60 [YPL160W] | 9742237
leucyl-tRNA synthetase | ATP + L-leucine + tRNA(Leu) → AMP + diphosphate + Leu-tRNA(Leu) | mitochondrion | 6.1.1.4 | NAM2 [YLR382C] | 1990003
lysyl-tRNA synthetase | ATP + L-lysine + tRNA(Lys) → AMP + diphosphate + Lys-tRNA(Lys) | cytoplasm | 6.1.1.6 | KRS1 [YDR037W] | 2903861
lysyl-tRNA synthetase | ATP + L-lysine + tRNA(Lys) → AMP + diphosphate + Lys-tRNA(Lys) | mitochondrion | 6.1.1.6 | MSK1 [YNL073W] | 2016746
methionyl-tRNA synthetase | ATP + L-methionine + tRNA(Met) → AMP + diphosphate + Met-tRNA(Met) | cytoplasm | 6.1.1.10 | MES1 [YGR264C] | 6304034
methionyl-tRNA synthetase | ATP + L-methionine + tRNA(Met) → AMP + diphosphate + Met-tRNA(Met) | mitochondrion | 6.1.1.10 | MSM1 [YGR171C] | 2645139
methionyl-tRNA formyltransferase | 10-formyl-THF + Met-tRNA(Met) → fMet-tRNA(fMet) + H+ + THF | mitochondrion | 2.1.2.9 | FMT1 [YBL013W] | -
phenylalanyl-tRNA synthetase | ATP + L-phenylalanine + tRNA(Phe) → AMP + diphosphate + Phe-tRNA(Phe) | cytoplasm | 6.1.1.20 | FRS2 [YFL022C] and FRS1 [YLR060W] | 3049607
phenylalanyl-tRNA synthetase | ATP + L-phenylalanine + tRNA(Phe) → AMP + diphosphate + Phe-tRNA(Phe) | mitochondrion | 6.1.1.20 | MSF1 [YPR047W] | 3029120
prolyl-tRNA synthetase | ATP + L-proline + tRNA(Pro) → AMP + diphosphate + Pro-tRNA(Pro) | cytoplasm | 6.1.1.15 | YHR020W | -
seryl-tRNA synthetase | ATP + L-serine + tRNA(Ser) → AMP + diphosphate + Ser-tRNA(Ser) | cytoplasm | 6.1.1.11 | SES1 [YDR023W] or DIA4 [YHR011W] | 3031581
threonyl-tRNA synthetase | ATP + L-threonine + tRNA(Thr) → AMP + diphosphate + Thr-tRNA(Thr) | cytoplasm | 6.1.1.3 | THS1 [YIL078W] | 2995918
threonyl-tRNA synthetase | ATP + L-threonine + tRNA(Thr) → AMP + diphosphate + Thr-tRNA(Thr) | mitochondrion | 6.1.1.3 | MST1 [YKL194C] | 2999113
tryptophanyl-tRNA synthetase | ATP + L-tryptophan + tRNA(Trp) → AMP + diphosphate + Trp-tRNA(Trp) | cytoplasm | 6.1.1.2 | WRS1 [YOL097C] | 9046085
tryptophanyl-tRNA synthetase | ATP + L-tryptophan + tRNA(Trp) → AMP + diphosphate + Trp-tRNA(Trp) | mitochondrion | 6.1.1.2 | MSW1 [YDR268W] | 2999114
tyrosyl-tRNA synthetase | ATP + L-tyrosine + tRNA(Tyr) → AMP + diphosphate + Tyr-tRNA(Tyr) | mitochondrion | 6.1.1.1 | MSY1 [YPL097W] | 3315228
valyl-tRNA synthetase | ATP + L-valine + tRNA(Val) → AMP + diphosphate + Val-tRNA(Val) | cytoplasm | 6.1.1.9 | VAS1 [YGR094W] | 3294828
valyl-tRNA synthetase | ATP + L-valine + tRNA(Val) → AMP + diphosphate + Val-tRNA(Val) | mitochondrion | 6.1.1.9 | VAS1 [YGR094W] | 3294828
Glutamyl-tRNA(Gln) amidotransferase subunit B, mitochondrial (Glu-AdT subunit B) (EC 6.3.5.-) (Cytochrome c oxidase assembly factor PET112) | ATP + H2O + L-glutamyl-tRNA(Gln) + L-glutamine → ADP + H+ + L-glutamate + phosphate + Gln-tRNA(Gln) | mitochondrion | 6.3.5.- | PET112 [YBL080C] | -
glutamyl-tRNA synthetase | ATP + L-glutamate + tRNA(Glu) → AMP + diphosphate + Glu-tRNA(Glu) | mitochondrion | 6.1.1.17 | MSE1 [YOL033W] | 7607232
L-proline:tRNA(Pro) ligase (AMP-forming) | ATP + L-proline + tRNA(Pro) → AMP + diphosphate + Pro-tRNA(Pro) | mitochondrion | 6.1.1.15 | AIM10 [YER087W] | -
D-aminoacyl-tRNA deacylase (DTD) (EC 3.1.1.96) (D-tyrosyl-tRNA(Tyr) deacylase) (Gly-tRNA(Ala) deacylase) (EC 3.1.1.-) | H2O + Glycyl-tRNA(Ala) ⇌ H+ + L-glycine + tRNA(Ala) | cytoplasm | 3.1.1.96, 3.1.1.- | DTD1 [YDL219W] | -
glycyl-tRNA synthetase | ATP + L-glycine + tRNA(Gly) → AMP + diphosphate + Gly-tRNA(Gly) | cytoplasm | 6.1.1.14 | GRS1 [YBR121C] or GRS2 [YPR081C] | 10874035
alanyl-tRNA synthetase | ATP + L-alanine + tRNA(Ala) → Ala-tRNA(Ala) + AMP + diphosphate | cytoplasm | 6.1.1.7 | ALA1 [YOR335C] | 7761427
D-aminoacyl-tRNA deacylase (DTD) (EC 3.1.1.96) (D-tyrosyl-tRNA(Tyr) deacylase) (Gly-tRNA(Ala) deacylase) (EC 3.1.1.-) | H2O + D-tyrosyl-tRNA(Tyr) ⇌ H+ + tRNA(Tyr) + D-tyrosine | cytoplasm | 3.1.1.96, 3.1.1.- | DTD1 [YDL219W] | -
tyrosyl-tRNA synthetase | ATP + L-tyrosine + tRNA(Tyr) → AMP + diphosphate + Tyr-tRNA(Tyr) | cytoplasm | 6.1.1.1 | TYS1 [YGR185C] | 8509419
arginyl-tRNA synthetase | ATP + L-arginine + tRNA(Arg) → AMP + Arg-tRNA(Arg) + diphosphate | cytoplasm | 6.1.1.19 | YDR341C | -
L-arginyl-tRNA(Arg):protein arginyltransferase | Arg-tRNA(Arg) + generic protein ⇌ H+ + tRNA(Arg) + L-Arginyl-protein | cytoplasm | 2.3.2.8 | ATE1 [YGL017W] | -

Genes: ALA1, YDR341C, MSR1, DED81, SLM5, DPS1, MSD1, CRS1, GLN4, GUS1, MSE1, GRS1, GRS2, HTS1, ILS1, ISM1, CDC60, NAM2, KRS1, MSK1, FMT1, MES1, MSM1, FRS2, FRS1, MSF1, YHR020W, SES1, DIA4, THS1, MST1, WRS1, MSW1, TYS1, MSY1, VAS1, PET112, AIM10, DTD1, ATE1

Subsystem: tRNA metabolism